CL_bin_8_pep (JianfengLiu1/Biohydrogen_GEMs_iMeta): Anaplerotic Reactions
Organism: an organism or community that the file does not name
4 reactions and 5 genes.
The model file names no subsystems; reactions are grouped by the subsystem or pathway that their identifiers have in BiGG, VMH, KEGG or MetaCyc, so a group may be only a fragment of its pathway.

reaction | equation | compartment | EC | gene rule | PMID
ME1: Malic enzyme (NAD) | L-Malate + Nicotinamide adenine dinucleotide → CO2 + Nicotinamide adenine dinucleotide - reduced + Pyruvate | cytosol | 1.1.1.38, 1.1.1.39 | CL_bin_8_GM000196 or CL_bin_8_GM001040 | -
ME2: Malic enzyme (NADP) | L-Malate + Nicotinamide adenine dinucleotide phosphate → CO2 + Nicotinamide adenine dinucleotide phosphate - reduced + Pyruvate | cytosol | 1.1.1.40 | CL_bin_8_GM001040 | -
PPA: Inorganic diphosphatase | H2O + Diphosphate → H+ + 2 Phosphate | cytosol | 3.6.1.1 | CL_bin_8_GM000705 or CL_bin_8_GM001408 or CL_bin_8_GM001623 | -
PPA2: Inorganic triphosphatase | H2O + Inorganic triphosphate → H+ + Phosphate + Diphosphate | cytosol | 3.6.1.25 | CL_bin_8_GM000705 or CL_bin_8_GM001623 | -